One subsystem of E_eligens (behzadk/ParaGEM), a genome-scale metabolic model of an organism or community that the file does not name: 23 reactions and 27 genes.
The model file names no subsystems; reactions are grouped by the subsystem or pathway that their identifiers have in BiGG, VMH, KEGG or MetaCyc, so a group may be only a fragment of its pathway.

- D-Erythrose 4-phosphate + H2O + Phosphoenolpyruvate -> 2-Dehydro-3-deoxy-D-arabino-heptonate 7-phosphate + Phosphate in the cytosol. 3-deoxy-D-arabino-heptulosonate 7-phosphate synthetase (EC 2.5.1.54), encoded by ACR72114_1.
- 2-Dehydro-3-deoxy-D-arabino-heptonate 7-phosphate -> 3-Dehydroquinate + Phosphate in the cytosol. 3-dehydroquinate synthase (EC 4.2.3.4), encoded by ACR72151_1.
- 3-Dehydroquinate -> 3-Dehydroshikimate + H2O in the cytosol. 3-dehydroquinate dehydratase, irreversible (EC 4.2.1.10), encoded by ACR72321_1.
- 3-Dehydroshikimate + H+ + Nicotinamide adenine dinucleotide phosphate - reduced <-> Nicotinamide adenine dinucleotide phosphate + Shikimate in the cytosol. Shikimate dehydrogenase (EC 1.1.1.282), encoded by ACR72323_1.
- ATP + Shikimate -> ADP + H+ + Shikimate 5-phosphate in the cytosol. Shikimate kinase (EC 2.7.1.71), encoded by ACR71515_1 or ACR72322_1.
- Phosphoenolpyruvate + Shikimate 5-phosphate <-> 5-O-(1-Carboxyvinyl)-3-phosphoshikimate + Phosphate in the cytosol. 3-phosphoshikimate 1-carboxyvinyltransferase (EC 2.5.1.19), encoded by ACR71393_1.
- 5-O-(1-Carboxyvinyl)-3-phosphoshikimate -> Chorismate + Phosphate in the cytosol. Chorismate synthase (EC 4.2.3.5), encoded by ACR71766_1.
- Chorismate + L-Glutamine -> Anthranilate + L-Glutamate + H+ + Pyruvate in the cytosol. Anthranilate synthase (EC 4.1.3.27), encoded by ACR72302_1 or (ACR72302_1 and ACR72303_1).
- Anthranilate + 5-Phospho-alpha-D-ribose 1-diphosphate -> Diphosphate + N-(5-Phospho-D-ribosyl)anthranilate in the cytosol. Anthranilate phosphoribosyltransferase (EC 2.4.2.18), encoded by ACR72274_1 or ACR72302_1.
- N-(5-Phospho-D-ribosyl)anthranilate -> 1-(2-Carboxyphenylamino)-1-deoxy-D-ribulose 5-phosphate in the cytosol. Phosphoribosylanthranilate isomerase (irreversible) (EC 5.3.1.24), encoded by ACR72300_1.
- 1-(2-Carboxyphenylamino)-1-deoxy-D-ribulose 5-phosphate + H+ -> C'-(3-Indolyl)-glycerol 3-phosphate + CO2 + H2O in the cytosol. Indole-3-glycerol-phosphate synthase (EC 4.1.1.48), encoded by ACR72301_1.
- C'-(3-Indolyl)-glycerol 3-phosphate + L-Serine -> Glyceraldehyde 3-phosphate + H2O + L-Tryptophan in the cytosol. Tryptophan synthase (indoleglycerol phosphate) (EC 4.2.1.20), encoded by ACR72298_1 and ACR72299_1.
- C'-(3-Indolyl)-glycerol 3-phosphate -> Glyceraldehyde 3-phosphate + Indole in the cytosol. Tryptophan synthase (indoleglycerol phosphate) (EC 4.2.1.20), encoded by ACR72298_1.
- Indole + L-Serine -> H2O + L-Tryptophan in the cytosol. Tryptophan synthase (indole) (EC 4.2.1.20), encoded by ACR72299_1.
- 2-Oxoglutarate + L-Phenylalanine <-> L-Glutamate + Phenylpyruvate in the cytosol. Phenylalanine transaminase (EC 2.6.1.9), encoded by ACR71216_1 or ACR71641_1 or ACR71994_1 or ACR72250_1 or ACR72847_1 or ACR73714_1 or ACR73741_1.
- 2-Oxoglutarate + L-Tyrosine <-> 3-(4-Hydroxyphenyl)pyruvate + L-Glutamate in the cytosol. Tyrosine transaminase (EC 2.6.1.1, 2.6.1.5, 2.6.1.57), encoded by ACR71641_1 or ACR71994_1 or ACR72250_1 or ACR72847_1 or ACR73714_1 or ACR73741_1.
- 3-(4-Hydroxyphenyl)pyruvate + Coenzyme A + Ferredoxin (oxidized form 4:2) <-> CO2 + H+ + 4 Hydroxyphenylacetyl CoA C29H42N7O18P3S + Ferredoxin (reduced form 4:2) in the cytosol. Indolepyruvate ferredoxin oxidoreductase (hydroxyphenylpyvurate), encoded by ACR72895_1 and ACR72896_1.
- Coenzyme A + Phenylpyruvate + Ferredoxin (oxidized form 4:2) <-> CO2 + H+ + Phenylacetyl-CoA + Ferredoxin (reduced form 4:2) in the cytosol. Indolepyruvate ferredoxin oxidoreductase (phenylpyvurate), encoded by ACR72895_1 and ACR72896_1.
- Coenzyme A + Indolepyruvate + Ferredoxin (oxidized form 4:2) <-> CO2 + H+ + Ferredoxin (reduced form 4:2) + S-2-(indol-3-yl)acetyl-CoA in the cytosol. Indolepyruvate ferredoxin oxidoreductase, encoded by ACR72895_1 and ACR72896_1.
- Chorismate -> Prephenate in the cytosol. Chorismate mutase (EC 5.4.99.5), encoded by ACR71405_1 or ACR73571_1.
- Nicotinamide adenine dinucleotide + Prephenate -> 3-(4-Hydroxyphenyl)pyruvate + CO2 + Nicotinamide adenine dinucleotide - reduced in the cytosol. Prephenate dehydrogenase (EC 1.3.1.12), encoded by ACR71693_1.
- H+ + Prephenate -> CO2 + H2O + Phenylpyruvate in the cytosol. Prephenate dehydratase (EC 4.2.1.91), encoded by ACR73571_1.
- H+ + Indolepyruvate <-> CO2 + Indole 3 acetaldehyde in the cytosol. Indole 3 pyruvate decarboxylase (EC 4.1.1.74), no gene assigned.

Genes: ACR72274_1, ACR72302_1, ACR72303_1, ACR71405_1, ACR73571_1, ACR71766_1, ACR72114_1, ACR72151_1, ACR72321_1, ACR72301_1, ACR72895_1, ACR72896_1, ACR71216_1, ACR71641_1, ACR71994_1, ACR72250_1, ACR72847_1, ACR73714_1, ACR73741_1, ACR71693_1, ACR72300_1, ACR71393_1, ACR72323_1, ACR71515_1, ACR72322_1, ACR72298_1, ACR72299_1

Subsystem: Tyrosine, Tryptophan, and Phenylalanine Metabolism